A KEGG organism pathway
Organism: Shewanella baltica OS223 (Prokaryotes > Bacteria > other Gammaproteobacteria > Shewanella) (part 1 of 2)
Projected from a reference pathway through KEGG orthologs, so not all of it need apply to this organism.

## Reaction sequence 1
1) beta-D-Glucose 6-phosphate <=> D-Glucono-1,5-lactone 6-phosphate. beta-D-Glucose 6-phosphate + NADP+ <=> D-Glucono-1,5-lactone 6-phosphate + NADPH + H+ (R02736, EC 1.1.1.363, 1.1.1.49). Catalysed by glucose-6-phosphate 1-dehydrogenase: Sbal223_2254. Alternatively: beta-D-Glucose 6-phosphate + NAD+ <=> D-Glucono-1,5-lactone 6-phosphate + NADH + H+ (R10907, EC 1.1.1.363). Catalysed by glucose-6-phosphate 1-dehydrogenase: Sbal223_2254.
2) D-Glucono-1,5-lactone 6-phosphate <=> 6-Phospho-D-gluconate. D-Glucono-1,5-lactone 6-phosphate + H2O <=> 6-Phospho-D-gluconate (R02035, EC 3.1.1.31). Catalysed by 6-phosphogluconolactonase: Sbal223_2253.
3) 6-Phospho-D-gluconate <=> D-Ribulose 5-phosphate. 6-Phospho-D-gluconate + NADP+ <=> D-Ribulose 5-phosphate + CO2 + NADPH + H+ (R01528, EC 1.1.1.44). Catalysed by 6-phosphogluconate dehydrogenase: Sbal223_1534. Alternatively: 6-Phospho-D-gluconate + NAD+ <=> D-Ribulose 5-phosphate + CO2 + NADH + H+ (R10221, EC 1.1.1.343). Catalysed by 6-phosphogluconate dehydrogenase: Sbal223_1534.
4) D-Ribulose 5-phosphate <=> D-Xylulose 5-phosphate (R01529, EC 5.1.3.1). Catalysed by ribulose-phosphate 3-epimerase: Sbal223_3997.
5) From the product of step 3: D-Ribulose 5-phosphate <=> D-Ribose 5-phosphate. D-Ribose 5-phosphate <=> D-Ribulose 5-phosphate (R01056, EC 5.3.1.6). Catalysed by ribose 5-phosphate isomerase A: Sbal223_1064.
6) D-Ribose 5-phosphate + D-Xylulose 5-phosphate <=> Sedoheptulose 7-phosphate + D-Glyceraldehyde 3-phosphate. Sedoheptulose 7-phosphate + D-Glyceraldehyde 3-phosphate <=> D-Ribose 5-phosphate + D-Xylulose 5-phosphate (R01641, EC 2.2.1.1). Catalysed by transketolase: Sbal223_3465.
7) Sedoheptulose 7-phosphate + D-Glyceraldehyde 3-phosphate <=> D-Erythrose 4-phosphate + D-Fructose 6-phosphate (R08575, EC 2.2.1.2). Catalysed by transaldolase: Sbal223_3245.
8) D-Erythrose 4-phosphate + D-Xylulose 5-phosphate <=> D-Fructose 6-phosphate + D-Glyceraldehyde 3-phosphate. D-Fructose 6-phosphate + D-Glyceraldehyde 3-phosphate <=> D-Erythrose 4-phosphate + D-Xylulose 5-phosphate (R01067, EC 2.2.1.1). Catalysed by transketolase: Sbal223_3465.
9) D-Fructose 6-phosphate <=> alpha-D-Glucose 6-phosphate. alpha-D-Glucose 6-phosphate <=> D-Fructose 6-phosphate (R13199, EC 5.3.1.9). Catalysed by glucose-6-phosphate isomerase: Sbal223_3246.
10) alpha-D-Glucose 6-phosphate <=> beta-D-Glucose 6-phosphate (R02739, EC 5.1.3.15, 5.3.1.9). Catalysed by glucose-6-phosphate 1-epimerase: Sbal223_2567; glucose-6-phosphate isomerase: Sbal223_3246.

## Reaction sequence 2
1) Oxaloacetate + Propanoyl-CoA <=> 2-Methylcitrate. 2-Methylcitrate + CoA <=> Propanoyl-CoA + Oxaloacetate + H2O (R00931, EC 2.3.3.5). Catalysed by 2-methylcitrate synthase: Sbal223_3946.
2) 2-Methylcitrate <=> 2-Methyl-trans-aconitate. 2-Methylcitrate <=> 2-Methyl-trans-aconitate + H2O (R11263, EC 4.2.1.117). Catalysed by 2-methylcitrate dehydratase (2-methyl-trans-aconitate forming): Sbal223_3947.
3) 2-Methyl-trans-aconitate <=> (Z)-But-2-ene-1,2,3-tricarboxylate (R11264, EC 5.3.3.-). Catalysed by 2-methylaconitate isomerase: Sbal223_3948.
4) (Z)-But-2-ene-1,2,3-tricarboxylate <=> (2S,3R)-3-Hydroxybutane-1,2,3-tricarboxylate. (2S,3R)-3-Hydroxybutane-1,2,3-tricarboxylate <=> (Z)-But-2-ene-1,2,3-tricarboxylate + H2O (R04425, EC 4.2.1.99). Catalysed by aconitate hydratase 2 / 2-methylisocitrate dehydratase: Sbal223_3848.
5) (2S,3R)-3-Hydroxybutane-1,2,3-tricarboxylate <=> Succinate. (2S,3R)-3-Hydroxybutane-1,2,3-tricarboxylate <=> Pyruvate + Succinate (R00409, EC 4.1.3.30). Catalysed by isocitrate/methylisocitrate lyase: Sbal223_3042; methylisocitrate lyase: Sbal223_3945.
6) Succinate <=> Fumarate. Quinone + Succinate <=> Hydroquinone + Fumarate (R02164, EC 1.3.5.1). Catalysed by succinate dehydrogenase flavoprotein subunit: Sbal223_0637, Sbal223_3883; succinate dehydrogenase flavoprotein subunit: Sbal223_1834; succinate dehydrogenase iron-sulfur subunit: Sbal223_1835; succinate dehydrogenase cytochrome b subunit: Sbal223_1832; succinate dehydrogenase membrane anchor subunit: Sbal223_1833; succinate dehydrogenase iron-sulfur subunit: Sbal223_0636, Sbal223_3882; succinate dehydrogenase subunit C: Sbal223_0638, Sbal223_3884, Sbal223_3885.
7) Fumarate <=> (S)-Malate. (S)-Malate <=> Fumarate + H2O (R01082, EC 4.2.1.2). Catalysed by fumarate hydratase, class I: Sbal223_2375; fumarate hydratase, class II: Sbal223_0542.
8) (S)-Malate <=> Oxaloacetate. (S)-Malate + NAD+ <=> Oxaloacetate + NADH + H+ (R00342, EC 1.1.1.37). Catalysed by malate dehydrogenase: Sbal223_3627.

## Reaction sequence 3
1) beta-D-Glucose 6-phosphate <=> D-Glucono-1,5-lactone 6-phosphate. Reaction R02736 (Sbal223_2254), as in step 1 of reaction sequence 1.
2) D-Glucono-1,5-lactone 6-phosphate <=> 6-Phospho-D-gluconate. Reaction R02035 (Sbal223_2253), as in step 2 of reaction sequence 1.
3) 6-Phospho-D-gluconate <=> 2-Dehydro-3-deoxy-6-phospho-D-gluconate. 6-Phospho-D-gluconate <=> 2-Dehydro-3-deoxy-6-phospho-D-gluconate + H2O (R02036, EC 4.2.1.12). Catalysed by phosphogluconate dehydratase: Sbal223_2252.
4) 2-Dehydro-3-deoxy-6-phospho-D-gluconate <=> D-Glyceraldehyde 3-phosphate + Pyruvate (R05605, EC 4.1.2.14). Catalysed by 2-dehydro-3-deoxyphosphogluconate aldolase / (4S)-4-hydroxy-2-oxoglutarate aldolase: Sbal223_2251.

## Reaction sequence 4
1) Sulfate <=> Adenylyl sulfate. ATP + Sulfate <=> Diphosphate + Adenylyl sulfate (R00529, EC 2.7.7.4). Catalysed by sulfate adenylyltransferase subunit 1: Sbal223_0955; sulfate adenylyltransferase subunit 2: Sbal223_0954.
2) Adenylyl sulfate <=> 3'-Phosphoadenylyl sulfate. ATP + Adenylyl sulfate <=> ADP + 3'-Phosphoadenylyl sulfate (R00509, EC 2.7.1.25). Catalysed by adenylylsulfate kinase: Sbal223_0957.
3) 3'-Phosphoadenylyl sulfate <=> Sulfite. Thioredoxin + 3'-Phosphoadenylyl sulfate <=> Thioredoxin disulfide + Sulfite + Adenosine 3',5'-bisphosphate (R02021, EC 1.8.4.8). Catalysed by phosphoadenosine phosphosulfate reductase: Sbal223_0946.
4) Sulfite <=> Hydrogen sulfide. Hydrogen sulfide + 3 NADP+ + 3 H2O <=> Sulfite + 3 NADPH + 3 H+ (R00858, EC 1.8.1.2). Catalysed by sulfite reductase (NADPH) flavoprotein alpha-component: Sbal223_0944; sulfite reductase (NADPH) hemoprotein beta-component: Sbal223_0945.

## Reaction sequence 5
1) Acetyl-CoA <=> Acetyl phosphate. Acetyl-CoA + Orthophosphate <=> CoA + Acetyl phosphate (R00230, EC 2.3.1.8). Catalysed by phosphate acetyltransferase: Sbal223_1690.
2) Acetyl phosphate <=> Acetate. ATP + Acetate <=> ADP + Acetyl phosphate (R00315, EC 2.7.2.1). Catalysed by acetate kinase: Sbal223_1691.

## Reaction sequence 6 (genes listed for only part of it)
1) CO2 + D-Ribulose 1,5-bisphosphate <=> 3-Phospho-D-glycerate. Reaction R00024. No gene is listed for this step.
2) 3-Phospho-D-glycerate <=> 3-Phospho-D-glyceroyl phosphate. ATP + 3-Phospho-D-glycerate <=> ADP + 3-Phospho-D-glyceroyl phosphate (R01512, EC 2.7.2.3). Catalysed by phosphoglycerate kinase: Sbal223_3463.
3) 3-Phospho-D-glyceroyl phosphate <=> D-Glyceraldehyde 3-phosphate. D-Glyceraldehyde 3-phosphate + Orthophosphate + NAD+ <=> 3-Phospho-D-glyceroyl phosphate + NADH + H+ (R01061, EC 1.2.1.12). Catalysed by glyceraldehyde 3-phosphate dehydrogenase (phosphorylating): Sbal223_2229, Sbal223_2231.
4) D-Glyceraldehyde 3-phosphate <=> Glycerone phosphate (R01015, EC 5.3.1.1). Catalysed by triosephosphate isomerase (TIM): Sbal223_1124.
5) D-Glyceraldehyde 3-phosphate + Glycerone phosphate <=> D-Fructose 1,6-bisphosphate. D-Fructose 1,6-bisphosphate <=> Glycerone phosphate + D-Glyceraldehyde 3-phosphate (R01068, EC 4.1.2.13). Catalysed by fructose-bisphosphate aldolase, class II: Sbal223_3462.
6) D-Fructose 1,6-bisphosphate <=> D-Fructose 6-phosphate. D-Fructose 1,6-bisphosphate + H2O <=> D-Fructose 6-phosphate + Orthophosphate (R00762, EC 3.1.3.11). Catalysed by fructose-1,6-bisphosphatase I: Sbal223_3663.
7) D-Fructose 6-phosphate + D-Glyceraldehyde 3-phosphate <=> D-Erythrose 4-phosphate + D-Xylulose 5-phosphate. Reaction R01067 (Sbal223_3465), as in step 8 of reaction sequence 1.
8) D-Erythrose 4-phosphate + Glycerone phosphate <=> Sedoheptulose 1,7-bisphosphate. Sedoheptulose 1,7-bisphosphate <=> Glycerone phosphate + D-Erythrose 4-phosphate (R01829, EC 4.1.2.13). Catalysed by fructose-bisphosphate aldolase, class II: Sbal223_3462.
9) From the product of step 7: D-Erythrose 4-phosphate + D-Fructose 6-phosphate <=> Sedoheptulose 7-phosphate + D-Glyceraldehyde 3-phosphate. Reaction R08575 (Sbal223_3245), as in step 7 of reaction sequence 1.
10) From the product of step 8: Sedoheptulose 1,7-bisphosphate <=> Sedoheptulose 7-phosphate. Reaction R01845. No gene is listed for this step.
11) Sedoheptulose 7-phosphate + D-Glyceraldehyde 3-phosphate <=> D-Ribose 5-phosphate + D-Xylulose 5-phosphate. Reaction R01641 (Sbal223_3465), as in step 6 of reaction sequence 1.
12) D-Ribose 5-phosphate <=> D-Ribulose 5-phosphate. Reaction R01056 (Sbal223_1064), as in step 5 of reaction sequence 1.
13) From the product of step 11: D-Xylulose 5-phosphate <=> D-Ribulose 5-phosphate. Reaction R01529 (Sbal223_3997), as in step 4 of reaction sequence 1.
14) D-Ribulose 5-phosphate <=> D-Ribulose 1,5-bisphosphate. Reaction R01523. No gene is listed for this step.

## Reaction sequence 7 (genes listed for only part of it)
1) Acetyl-CoA <=> Pyruvate. Reaction R01196 or R10866. No gene is listed for this step.
2) Pyruvate <=> Phosphoenolpyruvate. ATP + Pyruvate + H2O <=> AMP + Phosphoenolpyruvate + Orthophosphate (R00199, EC 2.7.9.2). Catalysed by pyruvate, water dikinase: Sbal223_1863.
3) Phosphoenolpyruvate <=> Oxaloacetate. Orthophosphate + Oxaloacetate <=> H2O + Phosphoenolpyruvate + CO2 (R00345, EC 4.1.1.31). Catalysed by phosphoenolpyruvate carboxylase: Sbal223_4015.
4) Oxaloacetate <=> (S)-Malate. Reaction R00342 (Sbal223_3627), as in step 8 of reaction sequence 2.
5) (S)-Malate <=> Fumarate. Reaction R01082 (Sbal223_2375, Sbal223_0542), as in step 7 of reaction sequence 2.
6) Fumarate <=> Succinate. Reaction R02164 (Sbal223_0637, Sbal223_3883, Sbal223_1834, Sbal223_1835, Sbal223_1832, Sbal223_1833, Sbal223_0636, Sbal223_3882, Sbal223_0638, Sbal223_3884, Sbal223_3885), as in step 6 of reaction sequence 2.
7) Succinate <=> Succinyl-CoA. ATP + Succinate + CoA <=> ADP + Orthophosphate + Succinyl-CoA (R00405, EC 6.2.1.5). Catalysed by succinyl-CoA synthetase alpha subunit: Sbal223_1839; succinyl-CoA synthetase beta subunit: Sbal223_1838.
8) Succinyl-CoA <=> 2-Oxoglutarate. Reaction R01197. No gene is listed for this step.
9) 2-Oxoglutarate <=> Isocitrate. Isocitrate + NADP+ <=> 2-Oxoglutarate + CO2 + NADPH + H+ (R00267, EC 1.1.1.42). Catalysed by isocitrate dehydrogenase: Sbal223_1876.
10) Isocitrate <=> cis-Aconitate. Isocitrate <=> cis-Aconitate + H2O (R01900, EC 4.2.1.3). Catalysed by aconitate hydratase 2 / 2-methylisocitrate dehydratase: Sbal223_3848.
11) cis-Aconitate <=> Citrate. Citrate <=> cis-Aconitate + H2O (R01325, EC 4.2.1.3). Catalysed by aconitate hydratase 2 / 2-methylisocitrate dehydratase: Sbal223_3848.
12) Citrate <=> (3S)-Citryl-CoA. Reaction R01322. No gene is listed for this step.
13) (3S)-Citryl-CoA <=> Oxaloacetate + Acetyl-CoA. Reaction R00354. No gene is listed for this step.

## Reaction sequence 8 (genes listed for only part of it)
1) Glycine <=> L-Serine. 5,10-Methylenetetrahydrofolate + Glycine + H2O <=> Tetrahydrofolate + L-Serine (R00945, EC 2.1.2.1). Catalysed by glycine hydroxymethyltransferase: Sbal223_1209.
2) L-Serine <=> Hydroxypyruvate. L-Serine + Glyoxylate <=> Hydroxypyruvate + Glycine (R00588, EC 2.6.1.45). Catalysed by alanine-glyoxylate transaminase / serine-glyoxylate transaminase / serine-pyruvate transaminase: Sbal223_3930.
3) Hydroxypyruvate <=> D-Glycerate. D-Glycerate + NAD+ <=> Hydroxypyruvate + NADH + H+ (R01388, EC 1.1.1.29). Catalysed by glycerate dehydrogenase: Sbal223_3304.
4) D-Glycerate <=> 2-Phospho-D-glycerate. D-Glycerate + ATP <=> 2-Phospho-D-glycerate + ADP (R08572, EC 2.7.1.165). Catalysed by glycerate 2-kinase: Sbal223_2773.
5) 2-Phospho-D-glycerate <=> Phosphoenolpyruvate. 2-Phospho-D-glycerate <=> Phosphoenolpyruvate + H2O (R00658, EC 4.2.1.11). Catalysed by enolase 1/2/3: Sbal223_1237.
6) Phosphoenolpyruvate <=> Oxaloacetate. Reaction R00345 (Sbal223_4015), as in step 3 of reaction sequence 7.
7) Oxaloacetate <=> (S)-Malate. Reaction R00342 (Sbal223_3627), as in step 8 of reaction sequence 2.
8) (S)-Malate <=> L-Malyl-CoA. Reaction R01256. No gene is listed for this step.
9) L-Malyl-CoA <=> Glyoxylate. Reaction R00473. No gene is listed for this step.
10) Glyoxylate <=> Glycine. Reaction R00588 (Sbal223_3930), as in step 2 of reaction sequence 8.

## Reaction sequence 9
1) Nitrate => Nitrite. Nitrite + Acceptor + H2O <=> Nitrate + Reduced acceptor (R00798, EC 1.7.99.-). Catalysed by nitrate reductase (cytochrome): Sbal223_0847, Sbal223_2383; nitrate reductase (cytochrome), electron transfer subunit: Sbal223_0846, Sbal223_2382. Alternatively: 2 Ferrocytochrome + Nitrate <=> 2 Ferricytochrome + Nitrite + H2O (R03071, EC 1.9.6.1). Catalysed by nitrate reductase (cytochrome): Sbal223_0847, Sbal223_2383.
2) Nitrite <=> Ammonia. Ammonia + 2 H2O + 6 Ferricytochrome c <=> Nitrite + 6 Ferrocytochrome c + 6 H+ (R05712, EC 1.7.2.2). Catalysed by nitrite reductase (cytochrome c-552): Sbal223_3652.

## Further reactions
Acetyl-CoA <=> Malonyl-CoA. ATP + Acetyl-CoA + HCO3- <=> ADP + Orthophosphate + Malonyl-CoA (R00742, EC 6.4.1.2). Catalysed by acetyl-CoA carboxylase biotin carboxyl carrier protein: Sbal223_3799.
3-Hydroxypropionyl-CoA <=> Propenoyl-CoA. 3-Hydroxypropionyl-CoA <=> Propenoyl-CoA + H2O (R03045, EC 4.2.1.17). Catalysed by 3-hydroxyacyl-CoA dehydrogenase / enoyl-CoA hydratase / 3-hydroxybutyryl-CoA epimerase: Sbal223_1598; 3-hydroxyacyl-CoA dehydrogenase / enoyl-CoA hydratase / 3-hydroxybutyryl-CoA epimerase / enoyl-CoA isomerase: Sbal223_0020.
Propenoyl-CoA <=> Propanoyl-CoA. Propanoyl-CoA + NADP+ <=> Propenoyl-CoA + NADPH + H+ (R00919, EC 1.3.1.-). Catalysed by acrylyl-CoA reductase (NADPH): Sbal223_0254.
Crotonoyl-CoA <=> (S)-3-Hydroxybutanoyl-CoA. (S)-3-Hydroxybutanoyl-CoA <=> Crotonoyl-CoA + H2O (R03026, EC 4.2.1.17). Catalysed by 3-hydroxyacyl-CoA dehydrogenase / enoyl-CoA hydratase / 3-hydroxybutyryl-CoA epimerase: Sbal223_1598; 3-hydroxyacyl-CoA dehydrogenase / enoyl-CoA hydratase / 3-hydroxybutyryl-CoA epimerase / enoyl-CoA isomerase: Sbal223_0020.
(S)-3-Hydroxybutanoyl-CoA <=> Acetoacetyl-CoA. (S)-3-Hydroxybutanoyl-CoA + NAD+ <=> Acetoacetyl-CoA + NADH + H+ (R01975, EC 1.1.1.35). Catalysed by 3-hydroxyacyl-CoA dehydrogenase / enoyl-CoA hydratase / 3-hydroxybutyryl-CoA epimerase: Sbal223_1598; 3-hydroxyacyl-CoA dehydrogenase / enoyl-CoA hydratase / 3-hydroxybutyryl-CoA epimerase / enoyl-CoA isomerase: Sbal223_0020.
Acetoacetyl-CoA <=> Acetyl-CoA. 2 Acetyl-CoA <=> CoA + Acetoacetyl-CoA (R00238, EC 2.3.1.16, 2.3.1.9). Catalysed by acetyl-CoA C-acetyltransferase: Sbal223_2856; acetyl-CoA acyltransferase: Sbal223_0019, Sbal223_1597.
Acetaldehyde <=> Acetyl-CoA. Acetaldehyde + CoA + NAD+ <=> Acetyl-CoA + NADH + H+ (R00228, EC 1.2.1.10). Catalysed by acetaldehyde dehydrogenase / alcohol dehydrogenase: Sbal223_2371.
Oxaloacetate + Acetyl-CoA <=> Citrate. Citrate + CoA <=> Acetyl-CoA + H2O + Oxaloacetate (R00351, EC 2.3.3.1, 2.3.3.5). Catalysed by citrate synthase: Sbal223_1831; 2-methylcitrate synthase: Sbal223_3946.
Isocitrate <=> Oxalosuccinate. Isocitrate + NADP+ <=> Oxalosuccinate + NADPH + H+ (R01899, EC 1.1.1.42). Catalysed by isocitrate dehydrogenase: Sbal223_1876.
Oxalosuccinate <=> 2-Oxoglutarate. Oxalosuccinate <=> 2-Oxoglutarate + CO2 (R00268, EC 1.1.1.42). Catalysed by isocitrate dehydrogenase: Sbal223_1876.
2-Oxoglutarate <=> L-Glutamate. L-Glutamate + NADP+ + H2O <=> 2-Oxoglutarate + Ammonia + NADPH + H+ (R00248, EC 1.4.1.13). Catalysed by glutamate synthase (NADPH) large chain: Sbal223_3135; glutamate synthase (NADPH) small chain: Sbal223_3136.
5-Aminopentanoate <=> 5-Oxopentanoate. 5-Aminopentanoate + 2-Oxoglutarate <=> 5-Oxopentanoate + L-Glutamate (R02274, EC 2.6.1.48). Catalysed by 4-aminobutyrate aminotransferase / (S)-3-amino-2-methylpropionate transaminase / 5-aminovalerate transaminase: Sbal223_3186.
5-Oxopentanoate <=> Glutarate. 5-Oxopentanoate + NAD+ + H2O <=> Glutarate + NADH + H+ (R02401, EC 1.2.1.20). Catalysed by succinate-semialdehyde dehydrogenase / glutarate-semialdehyde dehydrogenase: Sbal223_1006, Sbal223_3187.
5-Carboxy-2-pentenoyl-CoA <=> (3S)-3-Hydroxyadipyl-CoA. 5-Carboxy-2-pentenoyl-CoA + H2O <=> (3S)-3-Hydroxyadipyl-CoA (R06942, EC 4.2.1.17). Catalysed by 3-hydroxyacyl-CoA dehydrogenase / enoyl-CoA hydratase / 3-hydroxybutyryl-CoA epimerase: Sbal223_1598; 3-hydroxyacyl-CoA dehydrogenase / enoyl-CoA hydratase / 3-hydroxybutyryl-CoA epimerase / enoyl-CoA isomerase: Sbal223_0020.
(3S)-3-Hydroxyadipyl-CoA <=> 3-Oxoadipyl-CoA. (3S)-3-Hydroxyadipyl-CoA + NAD+ <=> 3-Oxoadipyl-CoA + NADH + H+ (R06941, EC 1.1.1.35). Catalysed by 3-hydroxyacyl-CoA dehydrogenase / enoyl-CoA hydratase / 3-hydroxybutyryl-CoA epimerase: Sbal223_1598; 3-hydroxyacyl-CoA dehydrogenase / enoyl-CoA hydratase / 3-hydroxybutyryl-CoA epimerase / enoyl-CoA isomerase: Sbal223_0020.
3-Oxoadipyl-CoA <=> Succinyl-CoA. Succinyl-CoA + Acetyl-CoA <=> CoA + 3-Oxoadipyl-CoA (R00829, EC 2.3.1.16). Catalysed by acetyl-CoA acyltransferase: Sbal223_0019, Sbal223_1597.
Acetate <=> Acetyl-CoA. ATP + Acetate + CoA <=> AMP + Diphosphate + Acetyl-CoA (R00235, EC 6.2.1.1). Catalysed by acetyl-CoA synthetase: Sbal223_2532.
Formate + Tetrahydrofolate <=> 10-Formyltetrahydrofolate. Tetrahydrofolate + Formate + ATP <=> ADP + Orthophosphate + 10-Formyltetrahydrofolate (R00943, EC 6.3.4.3). Catalysed by formate--tetrahydrofolate ligase: Sbal223_3748.
10-Formyltetrahydrofolate <=> 5,10-Methenyltetrahydrofolate. 5,10-Methenyltetrahydrofolate + H2O <=> 10-Formyltetrahydrofolate + H+ (R01655, EC 3.5.4.9). Catalysed by methylenetetrahydrofolate dehydrogenase (NADP+) / methenyltetrahydrofolate cyclohydrolase: Sbal223_2752.
5,10-Methenyltetrahydrofolate <=> 5,10-Methylenetetrahydrofolate. 5,10-Methylenetetrahydrofolate + NADP+ <=> 5,10-Methenyltetrahydrofolate + NADPH (R01220, EC 1.5.1.5). Catalysed by methylenetetrahydrofolate dehydrogenase (NADP+) / methenyltetrahydrofolate cyclohydrolase: Sbal223_2752.
5,10-Methylenetetrahydrofolate <=> 5-Methyltetrahydrofolate. 5-Methyltetrahydrofolate + NAD+ <=> 5,10-Methylenetetrahydrofolate + NADH + H+ (R07168, EC 1.5.1.54). Catalysed by methylenetetrahydrofolate reductase (NADH): Sbal223_0566.
(2R)-3-Sulfolactate <=> 3-Sulfopyruvate. (2R)-3-Sulfolactate + NAD+ <=> 3-Sulfopyruvate + NADH + H+ (R07136, EC 1.1.1.37). Catalysed by malate dehydrogenase: Sbal223_3627.
L-Aspartate <=> 4-Phospho-L-aspartate. ATP + L-Aspartate <=> ADP + 4-Phospho-L-aspartate (R00480, EC 2.7.2.4). Catalysed by aspartate kinase: Sbal223_1251, Sbal223_3658; bifunctional aspartokinase / homoserine dehydrogenase 1: Sbal223_3086; bifunctional aspartokinase / homoserine dehydrogenase 2: Sbal223_0565.
4-Phospho-L-aspartate <=> L-Aspartate 4-semialdehyde. L-Aspartate 4-semialdehyde + Orthophosphate + NADP+ <=> 4-Phospho-L-aspartate + NADPH + H+ (R02291, EC 1.2.1.11). Catalysed by aspartate-semialdehyde dehydrogenase: Sbal223_1615.
L-Ribulose 5-phosphate <=> D-Xylulose 5-phosphate (R05850, EC 5.1.3.4). Catalysed by L-ribulose-5-phosphate 4-epimerase: Sbal223_2139.
3-Oxopropanoate <=> Acetyl-CoA. 3-Oxopropanoate + CoA + NAD+ <=> Acetyl-CoA + CO2 + NADH + H+ (R00705, EC 1.2.1.18, 1.2.1.27). Catalysed by malonate-semialdehyde dehydrogenase (acetylating) / methylmalonate-semialdehyde dehydrogenase: Sbal223_2855, Sbal223_3204.
3-Oxopropanoate <=> Acetyl-CoA. 3-Oxopropanoate + CoA + NADP+ <=> Acetyl-CoA + CO2 + NADPH + H+ (R00706, EC 1.2.1.18). Catalysed by malonate-semialdehyde dehydrogenase (acetylating) / methylmalonate-semialdehyde dehydrogenase: Sbal223_2855, Sbal223_3204.
Oxaloacetate <=> Phosphoenolpyruvate. ATP + Oxaloacetate <=> ADP + Phosphoenolpyruvate + CO2 (R00341, EC 4.1.1.49). Catalysed by phosphoenolpyruvate carboxykinase (ATP): Sbal223_0148.
(S)-Malate <=> Pyruvate + CO2. (S)-Malate + NADP+ <=> Pyruvate + CO2 + NADPH + H+ (R00216, EC 1.1.1.40). Catalysed by malate dehydrogenase (oxaloacetate-decarboxylating)(NADP+): Sbal223_0502.
3-(Methylthio)propanoyl-CoA <=> 3-(Methylthio)acryloyl-CoA. 3-(Methylthio)propanoyl-CoA + Acceptor <=> 3-(Methylthio)acryloyl-CoA + Reduced acceptor (R11130, EC 1.3.99.41). Catalysed by 3-(methylsulfanyl)propanoyl-CoA dehydrogenase: Sbal223_2073, Sbal223_2566.
Thiosulfate <=> Tetrathionate. 2 Thiosulfate + 2 Ferricytochrome c <=> Tetrathionate + 2 Ferrocytochrome c (R00029, EC 1.8.2.2). Catalysed by thiosulfate dehydrogenase: Sbal223_0573.
Acetaldehyde <=> Acetate. Acetaldehyde + NADP+ + H2O <=> Acetate + NADPH + H+ (R00711, EC 1.2.1.-). Catalysed by aldehyde dehydrogenase: Sbal223_0252.
Glycolate <=> Glyoxylate. Glycolate + NAD+ <=> Glyoxylate + NADH + H+ (R00717, EC 1.1.1.29). Catalysed by glycerate dehydrogenase: Sbal223_3304.
Succinate <=> Fumarate. Succinate + 2 Ferricytochrome c <=> Fumarate + 2 Ferrocytochrome c (R13137, EC 1.3.2.4). Catalysed by fumarate reductase (cytochrome): Sbal223_3433.
Fumarate + Acetoacetate <=> 4-Fumarylacetoacetate. Acetoacetate + Fumarate <=> 4-Fumarylacetoacetate + H2O (R01364, EC 3.7.1.2). Catalysed by fumarylacetoacetate (FAA) hydrolase: Sbal223_2865.
(S)-Malate <=> Glyoxylate. (S)-Malate + CoA <=> Acetyl-CoA + H2O + Glyoxylate (R00472, EC 2.3.3.9). Catalysed by malate synthase: Sbal223_3043.
Pyruvate <=> Phosphoenolpyruvate. ATP + Pyruvate <=> ADP + Phosphoenolpyruvate (R00200, EC 2.7.1.40). Catalysed by pyruvate kinase: Sbal223_2256.
Pyruvate <=> Acetyl-CoA. Pyruvate + CoA + NAD+ <=> Acetyl-CoA + CO2 + NADH + H+ (R00209, EC 1.2.1.104). Catalysed by pyruvate dehydrogenase E1 component: Sbal223_3856; dihydrolipoyl dehydrogenase: Sbal223_3854; pyruvate dehydrogenase E2 component (dihydrolipoyllysine-residue acetyltransferase): Sbal223_3855.
Pyruvate <=> Acetyl-CoA. Acetyl-CoA + Formate <=> CoA + Pyruvate (R00212, EC 2.3.1.54). Catalysed by formate C-acetyltransferase: Sbal223_1694.
Succinate semialdehyde <=> Succinate. Succinate semialdehyde + NAD+ + H2O <=> Succinate + NADH + H+ (R00713, EC 1.2.1.16). Catalysed by succinate-semialdehyde dehydrogenase / glutarate-semialdehyde dehydrogenase: Sbal223_1006, Sbal223_3187.
Succinate semialdehyde <=> Succinate. Succinate semialdehyde + NADP+ + H2O <=> Succinate + NADPH + H+ (R00714, EC 1.2.1.16, 1.2.1.79). Catalysed by succinate-semialdehyde dehydrogenase / glutarate-semialdehyde dehydrogenase: Sbal223_1006, Sbal223_3187.
L-Glutamate <=> L-Glutamine. 2 L-Glutamate + NADP+ <=> L-Glutamine + 2-Oxoglutarate + NADPH + H+ (R00114, EC 1.4.1.13). Catalysed by glutamate synthase (NADPH) large chain: Sbal223_3135; glutamate synthase (NADPH) small chain: Sbal223_3136.
L-Glutamate <=> 2-Oxoglutarate. L-Glutamate + NAD+ + H2O <=> 2-Oxoglutarate + Ammonia + NADH + H+ (R00243, EC 1.4.1.2). Catalysed by glutamate dehydrogenase: Sbal223_1911.
2-Oxoglutarate <=> Succinyl-CoA. 2-Oxoglutarate + CoA + NAD+ <=> Succinyl-CoA + CO2 + NADH + H+ (R08549, EC 1.2.1.105). Catalysed by 2-oxoglutarate dehydrogenase E1 component: Sbal223_1836; dihydrolipoyl dehydrogenase: Sbal223_3854; 2-oxoglutarate dehydrogenase E2 component (dihydrolipoamide succinyltransferase): Sbal223_1837.
4-Aminobutanoate <=> Succinate semialdehyde. 4-Aminobutanoate + 2-Oxoglutarate <=> Succinate semialdehyde + L-Glutamate (R01648, EC 2.6.1.19). Catalysed by 4-aminobutyrate aminotransferase / (S)-3-amino-2-methylpropionate transaminase / 5-aminovalerate transaminase: Sbal223_3186.

Name of this pathway: Microbial metabolism in diverse environments - Shewanella baltica OS223
KEGG pathway sbp01120
Class: Pathway map
